Reactions with no subsystem in Salmonella enterica subsp enterica serovar Enteritidis str 2010 1237
Subsystem of AGORA2 Salmonella enterica subsp enterica serovar Enteritidis str 2010 1237, a genome-scale metabolic model of Salmonella enterica subsp enterica serovar Enteritidis str 2010 1237, version 2.01. It holds 31 reactions and 17 genes.

- ADP [cytosol] + 4 H+ [periplasm] + phosphate [cytosol] => ATP [cytosol] + H2O [cytosol] + 3 H+ [cytosol]. ATP synthase (four protons for one ATP), periplasmatic, no gene assigned.
- 2 H+ [cytosol] + 0.5 O2 [cytosol] + Ubiquinol-8 [cytosol] => H2O [cytosol] + 2 H+ [periplasm] + Ubiquinone-8 [cytosol]. cytochrome oxidase bd (ubiquinol-8: 2 protons), periplasmatic, no gene assigned.
- Formate [cytosol] + 3 H+ [cytosol] + Ubiquinone-8 [cytosol] => CO2 [cytosol] + 2 H+ [periplasm] + Ubiquinol-8 [cytosol]. formate dehydrogenase (quinone-8: 2 protons), periplasmatic, no gene assigned.
- Reduced ferredoxin + NADP+ <=> Oxidized ferredoxin + H+ + NADPH in the cytosol. ferredoxin oxidoreductase (EC 1.18.1.2), encoded by YOU_RS0116635. MetaNetX MNXR2293.
- Hydrogen [cytosol] + 2 H+ [cytosol] + Ubiquinone-8 [cytosol] => 2 H+ [periplasm] + Ubiquinol-8 [cytosol]. hydrogenase (ubiquinone-8: 2 protons), periplasmatic, no gene assigned.
- H+ + NADH + Ubiquinone-8 => NAD+ + Ubiquinol-8 in the cytosol. NADH dehydrogenase (ubiquinone-8 ) (EC 1.6.5.3), encoded by YOU_RS0118420. MetaNetX MNXR83430.
- 4.5 H+ [cytosol] + NADH [cytosol] + Ubiquinone-8 [cytosol] => 3.5 H+ [periplasm] + NAD+ [cytosol] + Ubiquinol-8 [cytosol]. NADH dehydrogenase (ubiquinone-8 & 3.5 protons), periplasmatic, no gene assigned.
- 2 H+ [cytosol] + Nitrate [cytosol] + Ubiquinol-8 [cytosol] => H2O [cytosol] + 2 H+ [periplasm] + Nitrite [cytosol] + Ubiquinone-8 [cytosol]. Nitrate reductase (Ubiquinol-8), periplasmatic, no gene assigned.
- 5 H+ + 3 NADH + Nitrite => 2 H2O + 3 NAD+ + Ammonium in the cytosol. nitrite Reductase (NADH) (EC 1.7.1.15), encoded by 1179780.3.1823_51.peg. MetaNetX MNXR83471.
- 5 H+ + 3 NADPH + Nitrite => 2 H2O + 3 NADP+ + Ammonium in the cytosol. Nitrite reductase (NADP) (EC 1.7.1.4), encoded by 1179780.3.1823_51.peg. MetaNetX MNXR83472.
- 6 Ferricytochrome c + 2 H2O + Ammonium <=> 6 Ferrocytochrome C + 8 H+ + Nitrite in the cytosol. Cytochrome c nitrite reductase (EC 1.7.2.2), encoded by YOU_RS0106430. MetaNetX MNXR93873.
- Nitrate [periplasm] + Ubiquinol-8 [cytosol] => H2O [periplasm] + Nitrite [periplasm] + Ubiquinone-8 [cytosol]. Respiratory nitrate reductase, periplasmic (Ubiquinol), periplasmatic, no gene assigned.
- 2 H+ [periplasm] + 3 Menaquinol 8 [cytosol] + Nitrite [periplasm] => 2 H2O [periplasm] + 3 Menaquinone 8 [cytosol] + Ammonium [periplasm]. Ammonia-forming cytochrome c nitrite reductase, periplasmic (Menaquinol), periplasmatic, no gene assigned.
- Hydrogen [cytosol] + 2 H+ [cytosol] + Menaquinone 8 [cytosol] => 2 H+ [periplasm] + Menaquinol 8 [cytosol]. Hydrogenase (menaquinone8: 2 protons), periplasmatic, no gene assigned.
- 4 H+ [cytosol] + Menaquinol 8 [cytosol] + 0.5 O2 [cytosol] => H2O [cytosol] + 4 H+ [periplasm] + Menaquinone 8 [cytosol]. Cytochrome oxidase, proton pump (Menaquinol), periplasmatic, no gene assigned.
- H+ + Menaquinone 8 + NADH => Menaquinol 8 + NAD+ in the cytosol. NADH dehydrogenase (menaquinone-8 & 0 protons) (EC 1.6.5.3), encoded by YOU_RS0118420. MetaNetX MNXR83428.
- 2 H+ [cytosol] + Menaquinol 8 [cytosol] + 0.5 O2 [cytosol] => H2O [cytosol] + 2 H+ [periplasm] + Menaquinone 8 [cytosol]. cytochrome oxidase bd (menaquinol-8: 2 protons), periplasmatic, no gene assigned.
- 0.0030965 10-Formyltetrahydrofolate + 0.0030965 2-Demethylmenaquinone 8 + 0.0030965 5-Methyltetrahydrofolate + 0.0030965 acyl carrier protein + 0.025011 Peptidoglycan polymer (n subunits) + 0.0030965 Adenosylcobalamin + 0.42793 L-alanine + 0.0030965 S-Adenosyl-L-methionine + 0.2467 L-arginine + 0.20083 L-asparagine + 0.20083 L-aspartate + 40.1102 ATP + 0.0030965 calcium(2+) + 0.0030965 Chloride + 0.010648 cardiolipin (tetraoctadecanoyl, n-C18:0) + 0.010648 cardiolipin (14-methyl-hexadecanoyl, anteiso-C17) + 0.010648 cardiolipin (15-methyl-hexadecanoyl, iso-C17) + 0.0030965 CoA + 0.0030965 Co2+ + 0.025011 core oligosaccharide lipid A + 0.084104 CTP + 0.0030965 Cu2+ + 0.076147 L-cysteine + 0.015348 dATP + 0.016693 dCTP + 0.016693 dGTP + DNA replication + 0.02504 dTDP-L-rhamnose + 0.015348 dTTP + 0.0030965 FAD + 0.0030965 Fe2+ + 0.0030965 Fe3+ + 0.21909 L-glutamine + 0.21909 L-glutamate + 0.50987 Glycine + 0.0030965 Reduced glutathione + 0.13541 GTP + 35.5403 H2O + 0.079264 L-histidine + 0.2418 L-isoleucine + 0.0030965 potassium + 0.02504 KDO(2)-lipid IV(A) with laurate + 0.37539 L-leucine + 0.28544 L-lysine + 0.1278 L-methionine + 0.0030965 magnesium + 0.0030965 Mn2+ + 0.0030965 Menaquinone 8 + 0.0030965 NAD+ + 0.0030965 NADP+ + 0.010648 phosphatidylethanolamine (dioctadecanoyl, n-C18:0) + 0.010648 Phosphatidylethanolamine (14-methyl-hexadecanoyl, anteiso-C17) + 0.010648 Phosphatidylethanolamine (15-methyl-hexadecanoyl, iso-C17) + 0.010648 Phosphatidylglycerol (dioctadecanoyl, n-C18:0) + 0.010648 Phosphatidylglycerol (14-methyl-hexadecanoyl, anteiso-C17) + 0.010648 Phosphatidylglycerol (15-methyl-hexadecanoyl, iso-C17) + 0.15452 L-phenylalanine + 0.0030965 Protoheme + 0.18435 L-proline + Protein biosynthesis + 0.0030965 Putrescine + 0.0030965 Pyridoxal 5-phosphate + 0.0030965 Ubiquinone-8 + 0.0030965 Riboflavin + RNA transcription + 0.17946 L-serine + 0.0030965 Siroheme + 0.0030965 sulfate + 0.0030965 Spermidine + 0.0030965 5,6,7,8-Tetrahydrofolate + 0.0030965 Thiamine diphosphate + 0.21107 L-threonine + 0.047202 L-tryptophan + 0.12068 L-tyrosine + 0.025011 Undecaprenyl diphosphate + 0.090832 UTP + 0.35223 L-valine + 0.0030965 Zinc => 0.025011 Peptidoglycan polymer (n-1 subunits) + 40 ADP + 0.0030965 apoprotein + Produced biomass + 0.0030965 Cobinamide + 0.0030965 5,6-Dimethylbenzimidazole + 40 H+ + 39.9969 phosphate + 0.4846 Diphosphate in the cytosol. bio1, no gene assigned.
- Dimethyl sulfoxide + Menaquinol 8 => Dimethyl sulfide + H2O + Menaquinone 8 in the cytosol. Dimethyl sulfoxide reductase (Menaquinol 8) (EC 1.8.5.3), encoded by (YOU_RS0111150 or YOU_RS0117880) and (YOU_RS0111160 or YOU_RS0117870 or YOU_RS0106260) and (YOU_RS0106265 or YOU_RS0117875). MetaNetX MNXR26703.
- Dimethyl sulfoxide [periplasm] + Menaquinol 8 [cytosol] => Dimethyl sulfide [periplasm] + H2O [periplasm] + Menaquinone 8 [cytosol]. Dimethyl sulfoxide reductase (Menaquinol), periplasmatic, no gene assigned.
- 2 H+ [cytosol] + Menaquinol 8 [cytosol] + Nitrate [cytosol] => H2O [cytosol] + 2 H+ [periplasm] + Menaquinone 8 [cytosol] + Nitrite [cytosol]. Nitrate reductase (Menaquinol-8), periplasmatic, no gene assigned.
- Menaquinol 8 [cytosol] + Nitrate [periplasm] => H2O [periplasm] + Menaquinone 8 [cytosol] + Nitrite [periplasm]. Respiratory nitrate reductase, periplasmic (Menaquinol), periplasmatic, no gene assigned.
- 2 H+ [periplasm] + Nitrite [periplasm] + 3 Ubiquinol-8 [cytosol] => 2 H2O [periplasm] + Ammonium [periplasm] + 3 Ubiquinone-8 [cytosol]. Ammonia-forming cytochrome c nitrite reductase, periplasmic (Ubiquinol), periplasmatic, no gene assigned.
- H+ + Menaquinol 8 + Trimethylamine N-oxide => H2O + Menaquinone 8 + trimethylamine in the cytosol. Trimethylamine N-oxide reductase (menaquinol 8) (EC 1.6.6.9), encoded by (YOU_RS0111150 or YOU_RS0117880) and (YOU_RS0106260 or YOU_RS0117870 or YOU_RS0111160) and (YOU_RS0106265 or YOU_RS0117875). MetaNetX MNXR26708.
- H+ [periplasm] + Menaquinol 8 [cytosol] + Trimethylamine N-oxide [periplasm] => H2O [periplasm] + Menaquinone 8 [cytosol] + trimethylamine [periplasm]. Trimethylamine N-oxide reductase menaquinol 8 (extracellular) irreversible, periplasmatic, no gene assigned.
- 2-Demethylmenaquinol 8 [cytosol] + H+ [periplasm] + Trimethylamine N-oxide [periplasm] <=> 2-Demethylmenaquinone 8 [cytosol] + H2O [periplasm] + trimethylamine [periplasm]. Trimethylamine N-oxide reductase demethylmenaquinol 8 (extracellular), periplasmatic, no gene assigned.
- 2-Demethylmenaquinone 8 + Hydrogen => 2-Demethylmenaquinol 8 in the cytosol. Hydrogenase (Demethylmenaquinone-8: 2 protons) (EC 1.12.99.6), encoded by (YOU_RS0103635 or YOU_RS0108545 or YOU_RS0111930) and (YOU_RS0108530 or YOU_RS0103640 or YOU_RS0111935). MetaNetX MNXR69268.
- 2-Demethylmenaquinol 8 + Dimethyl sulfoxide => 2-Demethylmenaquinone 8 + Dimethyl sulfide + H2O in the cytosol. Dimethyl sulfoxide reductase (Demethylmenaquinol 8) (EC 1.8.5.3), encoded by (YOU_RS0117870 or YOU_RS0111160 or YOU_RS0106260) and (YOU_RS0117875 or YOU_RS0106265) and (YOU_RS0111150 or YOU_RS0117880). MetaNetX MNXR26772.
- 2-Demethylmenaquinone 8 + H+ + NADH => 2-Demethylmenaquinol 8 + NAD+ in the cytosol. NADH dehydrogenase (demethylmenaquinone-8 & 0 protons) (EC 1.6.5.3), encoded by YOU_RS0118420. MetaNetX MNXR26765.
- 2-Demethylmenaquinol 8 [cytosol] + Dimethyl sulfoxide [periplasm] => 2-Demethylmenaquinone 8 [cytosol] + Dimethyl sulfide [periplasm] + H2O [periplasm]. Dimethyl sulfoxide reductase (2-demethylmenaquinone), periplasmatic, no gene assigned.
- 2-Demethylmenaquinol 8 + H+ + Trimethylamine N-oxide => 2-Demethylmenaquinone 8 + H2O + trimethylamine in the cytosol. Trimethylamine N-oxide reductase (demethylmenaquinol 8) (EC 1.6.6.9), encoded by (YOU_RS0117875 or YOU_RS0106265) and (YOU_RS0106260 or YOU_RS0111160 or YOU_RS0117870) and (YOU_RS0111150 or YOU_RS0117880). MetaNetX MNXR26771.

Genes: YOU_RS0111150, YOU_RS0117880, YOU_RS0111160, YOU_RS0117870, YOU_RS0106260, YOU_RS0106265, YOU_RS0117875, YOU_RS0116635, YOU_RS0103635, YOU_RS0108545, YOU_RS0111930, YOU_RS0108530, YOU_RS0103640, YOU_RS0111935, YOU_RS0118420, 1179780.3.1823_51.peg, YOU_RS0106430